A KEGG organism pathway
Organism: Streptomyces pratensis (Prokaryotes > Bacteria > Actinomycetota > Streptomyces) (part 3 of 3)
The steps and any description are KEGG's general ones. This genome's genes are matched to them by orthology.

[Further reactions]
- Phosphatidylcholine <=> 1,2-Diacyl-sn-glycerol. Phosphatidylcholine + H2O <=> 1,2-Diacyl-sn-glycerol + Choline phosphate (R01312, EC 3.1.4.3). Catalysed by phospholipase C: Sfla_1836, Sfla_6119.
- 1,2-Diacyl-sn-glycerol <=> Phosphatidate. ATP + 1,2-Diacyl-sn-glycerol <=> ADP + Phosphatidate (R02240, EC 2.7.1.107). Catalysed by diacylglycerol kinase (ATP): Sfla_5205.
- Links Triacylglycerol and 1,2-Diacyl-sn-glycerol. Triacylglycerol + CoA <=> 1,2-Diacyl-sn-glycerol + Acyl-CoA (R02251, EC 2.3.1.20). Catalysed by wax synthase / diacylglycerol O-acyltransferase: Sfla_0439.
- Phosphatidylethanolamine <=> 1,2-Diacyl-sn-glycerol. Phosphatidylethanolamine + H2O <=> 1,2-Diacyl-sn-glycerol + Ethanolamine phosphate (R02052, EC 3.1.4.3). Catalysed by phospholipase C: Sfla_1836, Sfla_6119.
- ADP <=> ATP. ATP + NDP <=> ADP + Nucleoside triphosphate (R00331, EC 2.7.4.6). Catalysed by nucleoside-diphosphate kinase: Sfla_4271.
- L-Ornithine <=> L-Glutamate 5-semialdehyde. L-Ornithine + 2-Oxoglutarate <=> L-Glutamate 5-semialdehyde + L-Glutamate (R00667, EC 2.6.1.13). Catalysed by ornithine--oxo-acid transaminase: Sfla_0641, Sfla_2405.
- L-Glutamate 5-semialdehyde <=> L-Glutamyl 5-phosphate. L-Glutamate 5-semialdehyde + Orthophosphate + NADP+ <=> L-Glutamyl 5-phosphate + NADPH + H+ (R03313, EC 1.2.1.41). Catalysed by glutamate-5-semialdehyde dehydrogenase: Sfla_4301.
- N-Acetyl-L-glutamate 5-semialdehyde <=> N-Acetyl-L-glutamate 5-phosphate. N-Acetyl-L-glutamate 5-semialdehyde + Orthophosphate + NADP+ <=> N-Acetyl-L-glutamate 5-phosphate + NADPH + H+ (R03443, EC 1.2.1.38). Catalysed by N-acetyl-gamma-glutamyl-phosphate reductase: Sfla_5259.
- S-Adenosylmethioninamine + Putrescine <=> Spermidine. S-Adenosylmethioninamine + Putrescine <=> 5'-Methylthioadenosine + Spermidine (R01920, EC 2.5.1.16). Catalysed by spermidine synthase: Sfla_3346.
- sn-Glycerol 3-phosphate <=> Glycerone phosphate. sn-Glycerol 3-phosphate + NAD+ <=> Glycerone phosphate + NADH + H+ (R00842, EC 1.1.1.94). Catalysed by glycerol-3-phosphate dehydrogenase (NAD(P)+): Sfla_1742.
- sn-Glycerol 3-phosphate <=> Glycerone phosphate. sn-Glycerol 3-phosphate + NADP+ <=> Glycerone phosphate + NADPH + H+ (R00844, EC 1.1.1.94). Catalysed by glycerol-3-phosphate dehydrogenase (NAD(P)+): Sfla_1742.
- sn-Glycerol 3-phosphate <=> Glycerone phosphate. sn-Glycerol 3-phosphate + FAD <=> Glycerone phosphate + FADH2 (R00848, EC 1.1.5.3). Catalysed by glycerol-3-phosphate dehydrogenase: Sfla_0583, Sfla_2451, Sfla_5175.
- D-Ribulose 5-phosphate <=> D-Xylulose 5-phosphate (R01529, EC 5.1.3.1). Catalysed by ribulose-phosphate 3-epimerase: Sfla_5397.
- 2-Polyprenyl-6-methoxy-1,4-benzoquinone <=> 2-Polyprenyl-3-methyl-6-methoxy-1,4-benzoquinone. 2-Polyprenyl-6-methoxy-1,4-benzoquinone + S-Adenosyl-L-methionine <=> 2-Polyprenyl-3-methyl-6-methoxy-1,4-benzoquinone + S-Adenosyl-L-homocysteine (R08774). Catalysed by demethylmenaquinone methyltransferase / 2-methoxy-6-polyprenyl-1,4-benzoquinol methylase: Sfla_2630.
- D-Fructose 6-phosphate <=> D-Fructose 1,6-bisphosphate. ATP + D-Fructose 6-phosphate <=> ADP + D-Fructose 1,6-bisphosphate (R00756, EC 2.7.1.11). Catalysed by ATP-dependent phosphofructokinase / diphosphate-dependent phosphofructokinase: Sfla_1905, Sfla_5626.
- D-Fructose 1,6-bisphosphate <=> Glycerone phosphate + D-Glyceraldehyde 3-phosphate (R01068, EC 4.1.2.13). Catalysed by fructose-bisphosphate aldolase, class II: Sfla_3350, Sfla_4014.
- D-Glyceraldehyde 3-phosphate <=> Glycerone phosphate (R01015, EC 5.3.1.1). Catalysed by triosephosphate isomerase (TIM): Sfla_3627, Sfla_4881.
- D-Glyceraldehyde 3-phosphate <=> 3-Phospho-D-glyceroyl phosphate. D-Glyceraldehyde 3-phosphate + Orthophosphate + NAD+ <=> 3-Phospho-D-glyceroyl phosphate + NADH + H+ (R01061, EC 1.2.1.12). Catalysed by glyceraldehyde 3-phosphate dehydrogenase (phosphorylating): Sfla_4879, Sfla_5856.
- D-Glyceraldehyde 3-phosphate + D-Fructose 6-phosphate <=> D-Erythrose 4-phosphate + D-Xylulose 5-phosphate. D-Fructose 6-phosphate + D-Glyceraldehyde 3-phosphate <=> D-Erythrose 4-phosphate + D-Xylulose 5-phosphate (R01067, EC 2.2.1.1). Catalysed by transketolase: Sfla_0116, Sfla_0117, Sfla_0606, Sfla_0607, Sfla_4891, Sfla_5702.
- D-Glyceraldehyde 3-phosphate + Sedoheptulose 7-phosphate <=> D-Xylulose 5-phosphate + D-Ribose 5-phosphate. Sedoheptulose 7-phosphate + D-Glyceraldehyde 3-phosphate <=> D-Ribose 5-phosphate + D-Xylulose 5-phosphate (R01641, EC 2.2.1.1). Catalysed by transketolase: Sfla_0116, Sfla_0117, Sfla_0606, Sfla_0607, Sfla_4891, Sfla_5702.
- D-Ribose 5-phosphate <=> 5-Phospho-alpha-D-ribose 1-diphosphate. ATP + D-Ribose 5-phosphate <=> AMP + 5-Phospho-alpha-D-ribose 1-diphosphate (R01049, EC 2.7.6.1). Catalysed by ribose-phosphate pyrophosphokinase: Sfla_3774.
- D-Ribose 5-phosphate <=> D-Ribulose 5-phosphate (R01056, EC 5.3.1.6). Catalysed by ribose 5-phosphate isomerase B: Sfla_3628, Sfla_4252.
- D-Glyceraldehyde 3-phosphate + Sedoheptulose 7-phosphate <=> D-Erythrose 4-phosphate + D-Fructose 6-phosphate. Sedoheptulose 7-phosphate + D-Glyceraldehyde 3-phosphate <=> D-Erythrose 4-phosphate + D-Fructose 6-phosphate (R08575, EC 2.2.1.2). Catalysed by transaldolase: Sfla_4890.
- D-Fructose 6-phosphate <=> D-Fructose 1,6-bisphosphate. D-Fructose 1,6-bisphosphate + H2O <=> D-Fructose 6-phosphate + Orthophosphate (R00762, EC 3.1.3.11). Catalysed by fructose-1,6-bisphosphatase II: Sfla_2221.
- D-Fructose 6-phosphate <=> D-Fructose 1,6-bisphosphate. Diphosphate + D-Fructose 6-phosphate <=> Orthophosphate + D-Fructose 1,6-bisphosphate (R00764, EC 2.7.1.90). Catalysed by ATP-dependent phosphofructokinase / diphosphate-dependent phosphofructokinase: Sfla_1905, Sfla_5626.
- NDP-2-amino-4-oxo-2,6-dideoxy-D-galactose <=> NDP-2-amino-2,6-dideoxy-D-galactose (R11433). Catalysed by NDP-hexose 4-ketoreductase: Sfla_2115.
- 2-Oxoadipate <=> Glutaryl-CoA. 2-Oxoadipate + CoA + NAD+ <=> Glutaryl-CoA + CO2 + NADH + H+ (R01933, EC 1.2.1.-). Catalysed by dihydrolipoyl dehydrogenase: Sfla_4646.
- Glutaryl-CoA <=> Crotonoyl-CoA. Glutaryl-CoA + Electron-transferring flavoprotein <=> Crotonoyl-CoA + Reduced electron-transferring flavoprotein + CO2 (R02488, EC 1.3.8.6). Catalysed by glutaryl-CoA dehydrogenase: Sfla_5072.
- Deacetylcephalosporin C <=> Cephalosporin C. Cephalosporin C + H2O <=> Deacetylcephalosporin C + Acetate (R03062, EC 3.1.1.41). Catalysed by cephalosporin-C deacetylase: Sfla_0280, Sfla_1119, Sfla_1330.
- Cephalosporin C <=> (7R)-7-(5-Carboxy-5-oxopentanoyl)aminocephalosporinate. Cephalosporin C + H2O + Oxygen <=> (7R)-7-(5-Carboxy-5-oxopentanoyl)aminocephalosporinate + Ammonia + Hydrogen peroxide (R07400, EC 1.4.3.3). Catalysed by D-amino-acid oxidase: Sfla_0667.
- Indole <=> L-Tryptophan. L-Serine + Indole <=> L-Tryptophan + H2O (R00674, EC 4.2.1.20). Catalysed by tryptophan synthase alpha chain: Sfla_4791; tryptophan synthase beta chain: Sfla_4790.
- L-Arginine <=> Urea + L-Ornithine. L-Arginine + H2O <=> L-Ornithine + Urea (R00551, EC 3.5.3.1). Catalysed by arginase: Sfla_0880.
- L-Arginine <=> L-Citrulline. L-Arginine + H2O <=> L-Citrulline + Ammonia (R00552, EC 3.5.3.6). Catalysed by arginine deiminase: Sfla_1383.
- L-Arginine <=> Agmatine. L-Arginine <=> Agmatine + CO2 (R00566, EC 4.1.1.19). Catalysed by arginine decarboxylase: Sfla_0334.
- Agmatine <=> Putrescine. Agmatine + H2O <=> Putrescine + Urea (R01157, EC 3.5.3.11). Catalysed by agmatinase: Sfla_0147, Sfla_5426.
- Propanoyl-CoA <=> (S)-Methylmalonyl-CoA. ATP + Propanoyl-CoA + HCO3- <=> ADP + Orthophosphate + (S)-Methylmalonyl-CoA (R01859, EC 6.4.1.3). Catalysed by acetyl-CoA/propionyl-CoA/long-chain acyl-CoA carboxylase, biotin carboxylase, biotin carboxyl carrier protein: Sfla_2335; propionyl-CoA/long-chain acyl-CoA carboxylase carboxyl transferase subunit: Sfla_2330; acyl-CoA carboxylase epsilon subunit: Sfla_2331.
- Prephenate <=> 3-(4-Hydroxyphenyl)pyruvate. Prephenate + NAD+ <=> 3-(4-Hydroxyphenyl)pyruvate + CO2 + NADH + H+ (R01728, EC 1.3.1.12). Catalysed by prephenate dehydrogenase: Sfla_5062.
- Demethylphosphinothricin <=> N-Acetyldemethylphosphinothricin. Demethylphosphinothricin + Acetyl-CoA <=> N-Acetyldemethylphosphinothricin + CoA (R08871, EC 2.3.1.183). Catalysed by phosphinothricin acetyltransferase: Sfla_3685.
- N-Acetylphosphinothricin <=> L-Phosphinothricin. Acetyl-CoA + L-Phosphinothricin <=> CoA + N-Acetylphosphinothricin (R08938, EC 2.3.1.183). Catalysed by phosphinothricin acetyltransferase: Sfla_3685.
- Isocitrate <=> Oxalosuccinate. Isocitrate + NADP+ <=> Oxalosuccinate + NADPH + H+ (R01899, EC 1.1.1.42). Catalysed by isocitrate dehydrogenase: Sfla_0943.
- Oxalosuccinate <=> 2-Oxoglutarate. Oxalosuccinate <=> 2-Oxoglutarate + CO2 (R00268, EC 1.1.1.42). Catalysed by isocitrate dehydrogenase: Sfla_0943.
- (S)-Malate <=> Fumarate. (S)-Malate <=> Fumarate + H2O (R01082, EC 4.2.1.2). Catalysed by fumarate hydratase, class I: Sfla_2224; fumarate hydratase, class II: Sfla_2225.
- Clavulanate-9-aldehyde <=> Clavulanic acid. Clavulanate-9-aldehyde + NADPH + H+ <=> Clavulanic acid + NADP+ (R05471). Catalysed by clavulanate-9-aldehyde reducatase: Sfla_0547.
- D-Glucose 1-phosphate <=> alpha-D-Glucose 6-phosphate (R00959, EC 5.4.2.2). Catalysed by phosphoglucomutase: Sfla_5973.
- alpha-D-Glucose 6-phosphate <=> beta-D-Glucose 6-phosphate (R02739, EC 5.3.1.9). Catalysed by glucose-6-phosphate isomerase: Sfla_4884.
- beta-D-Glucose 6-phosphate <=> D-Glucono-1,5-lactone 6-phosphate. beta-D-Glucose 6-phosphate + NADP+ <=> D-Glucono-1,5-lactone 6-phosphate + NADPH + H+ (R02736, EC 1.1.1.363, 1.1.1.49). Catalysed by glucose-6-phosphate 1-dehydrogenase: Sfla_4889.
- D-Glucono-1,5-lactone 6-phosphate <=> 6-Phospho-D-gluconate. D-Glucono-1,5-lactone 6-phosphate + H2O <=> 6-Phospho-D-gluconate (R02035, EC 3.1.1.31). Catalysed by 6-phosphogluconolactonase: Sfla_4887.
- 6-Phospho-D-gluconate <=> D-Ribulose 5-phosphate. 6-Phospho-D-gluconate + NADP+ <=> D-Ribulose 5-phosphate + CO2 + NADPH + H+ (R01528, EC 1.1.1.44). Catalysed by 6-phosphogluconate dehydrogenase: Sfla_0482, Sfla_3181.
- 6-Phospho-D-gluconate <=> D-Ribulose 5-phosphate. 6-Phospho-D-gluconate + NAD+ <=> D-Ribulose 5-phosphate + CO2 + NADH + H+ (R10221, EC 1.1.1.343). Catalysed by 6-phosphogluconate dehydrogenase: Sfla_0482, Sfla_3181.
- beta-D-Glucose 6-phosphate <=> D-Glucono-1,5-lactone 6-phosphate. beta-D-Glucose 6-phosphate + NAD+ <=> D-Glucono-1,5-lactone 6-phosphate + NADH + H+ (R10907, EC 1.1.1.363). Catalysed by glucose-6-phosphate 1-dehydrogenase: Sfla_4889.
- alpha-D-Glucose 6-phosphate <=> beta-D-Fructose 6-phosphate (R02740, EC 5.3.1.9). Catalysed by glucose-6-phosphate isomerase: Sfla_4884.
- alpha-D-Glucose 6-phosphate <=> D-Fructose 6-phosphate (R13199, EC 5.3.1.9). Catalysed by glucose-6-phosphate isomerase: Sfla_4884.
- D-Glucose 1-phosphate <=> D-Glucose 6-phosphate (R08639, EC 5.4.2.2). Catalysed by phosphoglucomutase: Sfla_5973.
- D-Glucose 6-phosphate <=> D-Glucose. ATP + D-Glucose <=> ADP + D-Glucose 6-phosphate (R00299, EC 2.7.1.2). Catalysed by glucokinase: Sfla_1012, Sfla_1124, Sfla_2800, Sfla_4692, Sfla_5761.
- D-Gluconic acid <=> 6-Phospho-D-gluconate. ATP + D-Gluconic acid <=> ADP + 6-Phospho-D-gluconate (R01737, EC 2.7.1.12). Catalysed by gluconokinase: Sfla_5152.
- D-Glucose 6-phosphate <=> D-Fructose 6-phosphate (R00771, EC 5.3.1.9). Catalysed by glucose-6-phosphate isomerase: Sfla_4884.
- D-Glucose 6-phosphate <=> 1D-myo-Inositol 3-phosphate (R07324, EC 5.5.1.4). Catalysed by myo-inositol-1-phosphate synthase: Sfla_0840, Sfla_3160.
- 1D-myo-Inositol 3-phosphate <=> myo-Inositol. 1D-myo-Inositol 3-phosphate + H2O <=> myo-Inositol + Orthophosphate (R01187, EC 3.1.3.25). Catalysed by myo-inositol-1(or 4)-monophosphatase: Sfla_1508.
- myo-Inositol <=> 2,4,6/3,5-Pentahydroxycyclohexanone. myo-Inositol + NAD+ <=> 2,4,6/3,5-Pentahydroxycyclohexanone + NADH + H+ (R01183, EC 1.1.1.18). Catalysed by myo-inositol 2-dehydrogenase / D-chiro-inositol 1-dehydrogenase: Sfla_1017.
- Starch <=> D-Glucose 1-phosphate. Starch + Orthophosphate <=> Amylose + D-Glucose 1-phosphate (R02111, EC 2.4.1.1). Catalysed by glycogen phosphorylase: Sfla_1892; 4-alpha-glucanotransferase: Sfla_4230.
- Starch <=> Maltose + Dextrin. Starch <=> Dextrin + Maltose (R02112, EC 3.2.1.1). Catalysed by alpha-amylase: Sfla_4612; maltose alpha-D-glucosyltransferase / alpha-amylase: Sfla_1894.
- Maltodextrin <=> Maltose. Maltodextrin + H2O <=> Maltose (R11262, EC 3.2.1.1). Catalysed by alpha-amylase: Sfla_4612; maltose alpha-D-glucosyltransferase / alpha-amylase: Sfla_1894.
- L-Homoserine <=> O-Succinyl-L-homoserine. Succinyl-CoA + L-Homoserine <=> CoA + O-Succinyl-L-homoserine (R01777, EC 2.3.1.46). Catalysed by homoserine O-acetyltransferase/O-succinyltransferase: Sfla_5940.
- O-Succinyl-L-homoserine <=> Succinate + L-Cystathionine. O-Succinyl-L-homoserine + L-Cysteine <=> L-Cystathionine + Succinate (R03260, EC 2.5.1.48). Catalysed by cystathionine gamma-synthase: Sfla_2311.
- Succinate <=> Succinyl-CoA. ATP + Succinate + CoA <=> ADP + Orthophosphate + Succinyl-CoA (R00405, EC 6.2.1.5). Catalysed by succinyl-CoA synthetase alpha subunit: Sfla_2421; succinyl-CoA synthetase beta subunit: Sfla_2422.
- Succinate <=> Fumarate. Quinone + Succinate <=> Hydroquinone + Fumarate (R02164, EC 1.3.5.1). Catalysed by succinate dehydrogenase flavoprotein subunit: Sfla_0416, Sfla_2392; succinate dehydrogenase iron-sulfur subunit: Sfla_0415, Sfla_2393; succinate dehydrogenase cytochrome b subunit: Sfla_0417, Sfla_2390; succinate dehydrogenase membrane anchor subunit: Sfla_2391.
- L-Threonine <=> Glycine. L-Threonine <=> Glycine + Acetaldehyde (R00751, EC 4.1.2.48). Catalysed by threonine aldolase: Sfla_1478, Sfla_5753.
- L-Threonine <=> 2-Oxobutanoate. L-Threonine <=> 2-Oxobutanoate + Ammonia (R00996, EC 4.3.1.19). Catalysed by threonine dehydratase: Sfla_2308.
- gamma-Carotene <=> Chlorobactene. gamma-Carotene + 2 Acceptor <=> Chlorobactene + 2 Reduced acceptor (R07541, EC 1.3.99.39). Catalysed by carotenoid phi-ring synthase / carotenoid chi-ring synthase: Sfla_0352.
- Penicillin <=> 6-Aminopenicillanate. Penicillin + H2O <=> Carboxylate + 6-Aminopenicillanate (R02170, EC 3.5.1.11). Catalysed by penicillin G amidase: Sfla_3701.
- Penicillin <=> Penicilloic acid. Penicillin + H2O <=> Penicilloic acid (R06363, EC 3.5.2.6). Catalysed by beta-lactamase class A: Sfla_0196.
- Fe-coproporphyrin III <=> Coproporphyrin III. Fe-coproporphyrin III + 2 H+ <=> Coproporphyrin III + Fe2+ (R11329, EC 4.99.1.9). Catalysed by protoporphyrin/coproporphyrin ferrochelatase: Sfla_1509.
- Aminofructose 6-phosphate <=> Iminoerythrose 4-phosphate. Aminofructose 6-phosphate + D-Ribose 5-phosphate <=> Iminoerythrose 4-phosphate + Sedoheptulose 7-phosphate (R06590, EC 2.2.1.1). Catalysed by transketolase: Sfla_0116, Sfla_0117, Sfla_0606, Sfla_0607, Sfla_4891, Sfla_5702.
- AMP <=> ADP. ATP + AMP <=> 2 ADP (R00127, EC 2.7.4.3). Catalysed by adenylate kinase: Sfla_2502.
- IMP <=> 1-(5'-Phosphoribosyl)-5-formamido-4-imidazolecarboxamide. IMP + H2O <=> 1-(5'-Phosphoribosyl)-5-formamido-4-imidazolecarboxamide (R01127, EC 3.5.4.10). Catalysed by phosphoribosylaminoimidazolecarboxamide formyltransferase / IMP cyclohydrolase: Sfla_2416.
- IMP <=> Xanthosine 5'-phosphate. IMP + NAD+ + H2O <=> Xanthosine 5'-phosphate + NADH + H+ (R01130, EC 1.1.1.205). Catalysed by IMP dehydrogenase: Sfla_2454, Sfla_2455.
- Xanthosine 5'-phosphate <=> Xanthine. Xanthosine 5'-phosphate + Diphosphate <=> Xanthine + 5-Phospho-alpha-D-ribose 1-diphosphate (R02142, EC 2.4.2.8). Catalysed by hypoxanthine phosphoribosyltransferase: Sfla_3464.
- Xanthosine 5'-phosphate <=> Xanthosine. Xanthosine 5'-phosphate + H2O <=> Xanthosine + Orthophosphate (R02719, EC 3.1.3.5). Catalysed by 5'-nucleotidase: Sfla_2894; 5'-nucleotidase: Sfla_4061.
- Xanthosine <=> Xanthine. Xanthosine + Orthophosphate <=> Xanthine + alpha-D-Ribose 1-phosphate (R02297, EC 2.4.2.1). Catalysed by purine-nucleoside phosphorylase: Sfla_2341.
- Sulfate <=> Adenylyl sulfate. ATP + Sulfate <=> Diphosphate + Adenylyl sulfate (R00529, EC 2.7.7.4). Catalysed by sulfate adenylyltransferase subunit 1: Sfla_1145; sulfate adenylyltransferase subunit 2: Sfla_1144.
- L-Asparagine <=> L-Aspartate. ATP + L-Aspartate + L-Glutamine + H2O <=> AMP + Diphosphate + L-Asparagine + L-Glutamate (R00578, EC 6.3.5.4). Catalysed by asparagine synthase (glutamine-hydrolysing): Sfla_6194, Sfla_6305.
- Ethanol <=> Acetaldehyde. Ethanol + NADP+ <=> Acetaldehyde + NADPH + H+ (R00746, EC 1.1.1.2). Catalysed by alcohol dehydrogenase (NADP+): Sfla_0383.
- Ethanol <=> Acetaldehyde. Ethanol + NAD+ <=> Acetaldehyde + NADH + H+ (R00754, EC 1.1.1.1). Catalysed by S-(hydroxymethyl)glutathione dehydrogenase / alcohol dehydrogenase: Sfla_0751, Sfla_5122; alcohol dehydrogenase, propanol-preferring: Sfla_0508.
- 5-Phosphoribosylamine <=> 5-Phospho-alpha-D-ribose 1-diphosphate. 5-Phosphoribosylamine + Diphosphate + L-Glutamate <=> L-Glutamine + 5-Phospho-alpha-D-ribose 1-diphosphate + H2O (R01072, EC 2.4.2.14). Catalysed by amidophosphoribosyltransferase: Sfla_3003.
- L-Leucine <=> 4-Methyl-2-oxopentanoate. L-Leucine + 2-Oxoglutarate <=> 4-Methyl-2-oxopentanoate + L-Glutamate (R01090, EC 2.6.1.42). Catalysed by branched-chain amino acid aminotransferase: Sfla_1815, Sfla_5293.
- Butanoyl-CoA <=> Crotonoyl-CoA. Butanoyl-CoA + FAD <=> FADH2 + Crotonoyl-CoA (R01175, EC 1.3.3.6, 1.3.8.7). Catalysed by acyl-CoA oxidase: Sfla_5665, Sfla_5925; acyl-CoA dehydrogenase: Sfla_1375, Sfla_5138, Sfla_5821.
- alpha-D-Glucose <=> beta-D-Glucose (R01602, EC 5.1.3.3). Catalysed by aldose 1-epimerase: Sfla_3348, Sfla_4416, Sfla_4424, Sfla_5905.
- beta-D-Glucose <=> beta-D-Glucose 6-phosphate. ATP + beta-D-Glucose <=> ADP + beta-D-Glucose 6-phosphate (R01600, EC 2.7.1.2). Catalysed by glucokinase: Sfla_1012, Sfla_1124, Sfla_2800, Sfla_4692, Sfla_5761.
- beta-D-Glucose <=> beta-D-Glucose 6-phosphate. Polyphosphate + beta-D-Glucose <=> Polyphosphate + beta-D-Glucose 6-phosphate (R02187, EC 2.7.1.63). Catalysed by polyphosphate glucokinase: Sfla_2214.
- Apo-[acyl-carrier protein] <=> Acyl-carrier protein. CoA + Apo-[acyl-carrier protein] <=> Adenosine 3',5'-bisphosphate + Acyl-carrier protein (R01625, EC 2.7.8.7). Catalysed by holo-[acyl-carrier protein] synthase: Sfla_2482; enterobactin synthetase component D / holo-[acyl-carrier protein] synthase: Sfla_0331.
- alpha-D-Glucose <=> alpha-D-Glucose 6-phosphate. ATP + alpha-D-Glucose <=> ADP + alpha-D-Glucose 6-phosphate (R01786, EC 2.7.1.2). Catalysed by glucokinase: Sfla_1012, Sfla_1124, Sfla_2800, Sfla_4692, Sfla_5761.
- (S)-3-Hydroxybutanoyl-CoA <=> Acetoacetyl-CoA. (S)-3-Hydroxybutanoyl-CoA + NAD+ <=> Acetoacetyl-CoA + NADH + H+ (R01975, EC 1.1.1.35). Catalysed by 3-hydroxyacyl-CoA dehydrogenase / enoyl-CoA hydratase / 3-hydroxybutyryl-CoA epimerase: Sfla_0678.
- alpha-D-Glucose <=> alpha-D-Glucose 6-phosphate. Polyphosphate + alpha-D-Glucose <=> Polyphosphate + alpha-D-Glucose 6-phosphate (R02189, EC 2.7.1.63). Catalysed by polyphosphate glucokinase: Sfla_2214.
- Streptomycin 6-phosphate <=> Streptomycin. ATP + Streptomycin <=> ADP + Streptomycin 6-phosphate (R02225, EC 2.7.1.72). Catalysed by streptomycin 6-kinase: Sfla_6555.
- N-Acetylornithine <=> N-Acetyl-L-glutamate 5-semialdehyde. N-Acetylornithine + 2-Oxoglutarate <=> N-Acetyl-L-glutamate 5-semialdehyde + L-Glutamate (R02283, EC 2.6.1.11). Catalysed by acetylornithine/N-succinyldiaminopimelate aminotransferase: Sfla_5262.
- Prunasin <=> Mandelonitrile. Prunasin + H2O <=> Mandelonitrile + D-Glucose (R02558, EC 3.2.1.21). Catalysed by beta-glucosidase: Sfla_0764, Sfla_1803, Sfla_1819, Sfla_4123; beta-glucosidase: Sfla_1175, Sfla_1248, Sfla_1804, Sfla_2191, Sfla_4095.
- Long-chain alcohol <=> Wax ester. Long-chain acyl-CoA + Long-chain alcohol <=> CoA + Wax ester (R13459, EC 2.3.1.75). Catalysed by wax synthase / diacylglycerol O-acyltransferase: Sfla_0439.
- Prunasin <=> Amygdalin. Prunasin + D-Glucose <=> Amygdalin + H2O (R02985, EC 3.2.1.21). Catalysed by beta-glucosidase: Sfla_0764, Sfla_1803, Sfla_1819, Sfla_4123; beta-glucosidase: Sfla_1175, Sfla_1248, Sfla_1804, Sfla_2191, Sfla_4095.
- (S)-3-Hydroxybutanoyl-CoA <=> Crotonoyl-CoA. (S)-3-Hydroxybutanoyl-CoA <=> Crotonoyl-CoA + H2O (R03026, EC 4.2.1.17). Catalysed by enoyl-CoA hydratase: Sfla_0227, Sfla_1880, Sfla_2681; 3-hydroxyacyl-CoA dehydrogenase / enoyl-CoA hydratase / 3-hydroxybutyryl-CoA epimerase: Sfla_0678.
- (S)-2-Methylbutanoyl-CoA <=> 2-Methylbut-2-enoyl-CoA. (S)-2-Methylbutanoyl-CoA + Acceptor <=> 2-Methylbut-2-enoyl-CoA + Reduced acceptor (R03172, EC 1.3.8.5, 1.3.8.7). Catalysed by acyl-CoA dehydrogenase: Sfla_1375, Sfla_5138, Sfla_5821; short-chain 2-methylacyl-CoA dehydrogenase: Sfla_4110.
- Links (S)-2-Methylbutanoyl-CoA and CoA. (S)-2-Methylbutanoyl-CoA + Enzyme N6-(dihydrolipoyl)lysine <=> CoA + [Dihydrolipoyllysine-residue (2-methylpropanoyl)transferase] S-(2-methylbutanoyl)dihydrolipoyllysine (R03174, EC 2.3.1.168). Catalysed by 2-oxoisovalerate dehydrogenase E2 component (dihydrolipoyl transacylase): Sfla_3227, Sfla_3241.
- 5-Phosphoribosylamine <=> 5'-Phosphoribosylglycinamide. ATP + 5-Phosphoribosylamine + Glycine <=> ADP + Orthophosphate + 5'-Phosphoribosylglycinamide (R04144, EC 6.3.4.13). Catalysed by phosphoribosylamine---glycine ligase: Sfla_3018.
- 5'-Phosphoribosylglycinamide <=> 5'-Phosphoribosyl-N-formylglycinamide. 10-Formyltetrahydrofolate + 5'-Phosphoribosylglycinamide <=> Tetrahydrofolate + 5'-Phosphoribosyl-N-formylglycinamide (R04325, EC 2.1.2.2). Catalysed by phosphoribosylglycinamide formyltransferase 1: Sfla_2417.
- 5'-Phosphoribosyl-N-formylglycinamide <=> 2-(Formamido)-N1-(5'-phosphoribosyl)acetamidine. ATP + 5'-Phosphoribosyl-N-formylglycinamide + L-Glutamine + H2O <=> ADP + Orthophosphate + 2-(Formamido)-N1-(5'-phosphoribosyl)acetamidine + L-Glutamate (R04463, EC 6.3.5.3). Catalysed by phosphoribosylformylglycinamidine synthase subunit PurS: Sfla_3011; phosphoribosylformylglycinamidine synthase subunit PurQ / glutaminase: Sfla_3010; phosphoribosylformylglycinamidine synthase subunit PurL: Sfla_3009.
- 2-(Formamido)-N1-(5'-phosphoribosyl)acetamidine <=> Aminoimidazole ribotide. ATP + 2-(Formamido)-N1-(5'-phosphoribosyl)acetamidine <=> ADP + Orthophosphate + Aminoimidazole ribotide (R04208, EC 6.3.3.1). Catalysed by phosphoribosylformylglycinamidine cyclo-ligase: Sfla_3002.
- Aminoimidazole ribotide <=> 5-Carboxyamino-1-(5-phospho-D-ribosyl)imidazole. ATP + Aminoimidazole ribotide + HCO3- <=> ADP + Orthophosphate + 5-Carboxyamino-1-(5-phospho-D-ribosyl)imidazole (R07404, EC 6.3.4.18). Catalysed by 5-(carboxyamino)imidazole ribonucleotide synthase: Sfla_3847.
- 5-Carboxyamino-1-(5-phospho-D-ribosyl)imidazole <=> 1-(5-Phospho-D-ribosyl)-5-amino-4-imidazolecarboxylate (R07405, EC 5.4.99.18). Catalysed by 5-(carboxyamino)imidazole ribonucleotide mutase: Sfla_3848.
- 1-(5-Phospho-D-ribosyl)-5-amino-4-imidazolecarboxylate <=> 1-(5'-Phosphoribosyl)-5-amino-4-(N-succinocarboxamide)-imidazole. ATP + 1-(5-Phospho-D-ribosyl)-5-amino-4-imidazolecarboxylate + L-Aspartate <=> ADP + Orthophosphate + 1-(5'-Phosphoribosyl)-5-amino-4-(N-succinocarboxamide)-imidazole (R04591, EC 6.3.2.6). Catalysed by phosphoribosylaminoimidazole-succinocarboxamide synthase: Sfla_3015.
- 1-(5'-Phosphoribosyl)-5-amino-4-(N-succinocarboxamide)-imidazole <=> 1-(5'-Phosphoribosyl)-5-amino-4-imidazolecarboxamide. 1-(5'-Phosphoribosyl)-5-amino-4-(N-succinocarboxamide)-imidazole <=> Fumarate + 1-(5'-Phosphoribosyl)-5-amino-4-imidazolecarboxamide (R04559, EC 4.3.2.2). Catalysed by adenylosuccinate lyase: Sfla_5566.
- 1-(5'-Phosphoribosyl)-5-amino-4-imidazolecarboxamide <=> 1-(5'-Phosphoribosyl)-5-formamido-4-imidazolecarboxamide. 10-Formyltetrahydrofolate + 1-(5'-Phosphoribosyl)-5-amino-4-imidazolecarboxamide <=> Tetrahydrofolate + 1-(5'-Phosphoribosyl)-5-formamido-4-imidazolecarboxamide (R04560, EC 2.1.2.3). Catalysed by phosphoribosylaminoimidazolecarboxamide formyltransferase / IMP cyclohydrolase: Sfla_2416.
- (2S,3S)-3-Hydroxy-2-methylbutanoyl-CoA <=> 2-Methylacetoacetyl-CoA. (2S,3S)-3-Hydroxy-2-methylbutanoyl-CoA + NAD+ <=> 2-Methylacetoacetyl-CoA + NADH + H+ (R04203, EC 1.1.1.35). Catalysed by 3-hydroxyacyl-CoA dehydrogenase / enoyl-CoA hydratase / 3-hydroxybutyryl-CoA epimerase: Sfla_0678.
- (2S,3S)-3-Hydroxy-2-methylbutanoyl-CoA <=> 2-Methylbut-2-enoyl-CoA. (2S,3S)-3-Hydroxy-2-methylbutanoyl-CoA <=> 2-Methylbut-2-enoyl-CoA + H2O (R04204, EC 4.2.1.17). Catalysed by enoyl-CoA hydratase: Sfla_0227, Sfla_1880, Sfla_2681; 3-hydroxyacyl-CoA dehydrogenase / enoyl-CoA hydratase / 3-hydroxybutyryl-CoA epimerase: Sfla_0678.
- 2-Octaprenyl-6-methoxy-1,4-benzoquinone <=> 2-Octaprenyl-3-methyl-6-methoxy-1,4-benzoquinone. 2-Octaprenyl-6-methoxy-1,4-benzoquinone + S-Adenosyl-L-methionine <=> 2-Octaprenyl-3-methyl-6-methoxy-1,4-benzoquinone + S-Adenosyl-L-homocysteine (R04990). Catalysed by demethylmenaquinone methyltransferase / 2-methoxy-6-polyprenyl-1,4-benzoquinol methylase: Sfla_2630.
- Diplopterol <=> Squalene. Squalene + H2O <=> Diplopterol (R07323, EC 4.2.1.129). Catalysed by squalene-hopene/tetraprenyl-beta-curcumene cyclase: Sfla_0644.
- Butanoyl-CoA <=> Crotonoyl-CoA. Butanoyl-CoA + NADP+ <=> Crotonoyl-CoA + NADPH + H+ (R09738, EC 1.3.1.86). Catalysed by crotonyl-CoA reductase: Sfla_0905.
- dTDP-6-deoxy-beta-L-talose <=> dTDP-L-rhamnose (R10279, EC 5.1.3.25). Catalysed by dTDP-L-rhamnose 4-epimerase: Sfla_5951.
- OA-6129 A <=> OA-6129 B2. OA-6129 A + 2-Oxoglutarate + Oxygen <=> OA-6129 B2 + Succinate + CO2 (R10735, EC 1.14.20.-). Catalysed by 2-oxoglutarate-dependent dioxygenase: Sfla_0152.
- OA-6129 B2 <=> OA-6129 B1 (R10750). Catalysed by putative hydratase: Sfla_0151.
- OA-6129 B1 <=> OA-6129 C. 3'-Phosphoadenylyl sulfate + OA-6129 B1 <=> Adenosine 3',5'-bisphosphate + OA-6129 C (R10751, EC 2.8.2.-). Catalysed by putative sulfotransferase: Sfla_0165.
- OA-6129 C <=> Deacetylepithienamycin F. OA-6129 C + H2O <=> Deacetylepithienamycin F + Pantothenate (R10752, EC 3.5.1.-). Catalysed by putative pantetheine hydrolase: Sfla_0149.
- Deacetylepithienamycin F <=> Epithienamycin F. Acetyl-CoA + Deacetylepithienamycin F <=> CoA + Epithienamycin F (R10746, EC 2.3.1.-). Catalysed by N-acetyltransferase: Sfla_0163.
- Epithienamycin F <=> Epithienamycin E. Epithienamycin F + 2-Oxoglutarate + Oxygen <=> Epithienamycin E + Succinate + CO2 + H2O (R10741, EC 1.14.20.-). Catalysed by 2-oxoglutarate-dependent dioxygenase: Sfla_0162.
- Epithienamycin E <=> MM 4550. Epithienamycin E + 2-Oxoglutarate + Oxygen <=> MM 4550 + Succinate + CO2 (R10742, EC 1.14.20.-). Catalysed by 2-oxoglutarate-dependent dioxygenase: Sfla_0162.
- 2,3-Dihydrothienamycin <=> Thienamycin. 2,3-Dihydrothienamycin + 2-Oxoglutarate + Oxygen <=> Thienamycin + Succinate + CO2 + H2O (R10740, EC 1.14.20.-). Catalysed by 2-oxoglutarate-dependent dioxygenase: Sfla_0162.
- Thienamycin <=> N-Acetylthienamycin. Acetyl-CoA + Thienamycin <=> CoA + N-Acetylthienamycin (R10745, EC 2.3.1.-). Catalysed by N-acetyltransferase: Sfla_0163.
- Very-long-chain acyl-CoA <=> Very-long-chain alpha-carboxyacyl-CoA. ATP + Very-long-chain acyl-CoA + HCO3- <=> ADP + Orthophosphate + Very-long-chain alpha-carboxyacyl-CoA (R13256, EC 6.4.1.-). Catalysed by acetyl-CoA/propionyl-CoA/long-chain acyl-CoA carboxylase, biotin carboxylase, biotin carboxyl carrier protein: Sfla_2335; propionyl-CoA/long-chain acyl-CoA carboxylase carboxyl transferase subunit: Sfla_2330; acyl-CoA carboxylase epsilon subunit: Sfla_2331.
- Bilirubin <=> Biliverdin. Bilirubin + Oxidised coenzyme F420-(gamma-Glu)n <=> Biliverdin + Reduced coenzyme F420-(gamma-Glu)n (R12481, EC 1.3.98.-). Catalysed by F420H(2)-dependent biliverdin reductase: Sfla_3339.
- Links Very-long-chain acyl-[acyl-carrier protein] and Very-long-chain trans-2-enoyl-[acyl-carrier protein]. Very-long-chain acyl-[acyl-carrier protein] + NAD+ <=> Very-long-chain trans-2-enoyl-[acyl-carrier protein] + NADH + H+ (R13265, EC 1.3.1.118). Catalysed by meromycolic acid enoyl-[acyl-carrier protein] reductase: Sfla_5004.
- 8-Dehydroxythienamycin <=> PS-5. 8-Dehydroxythienamycin + Acetyl-CoA <=> PS-5 + CoA (R13548, EC 2.3.1.-). Catalysed by N-acetyltransferase: Sfla_0163.
- 8-Dehydroxythienamycin <=> Thienamycin. 8-Dehydroxythienamycin + 2-Oxoglutarate + Oxygen <=> Thienamycin + Succinate + CO2 (R13553, EC 1.14.20.-). Catalysed by 2-oxoglutarate-dependent dioxygenase: Sfla_0152.
- UDP-glucose <=> D-Glucose 1-phosphate. UTP + D-Glucose 1-phosphate <=> Diphosphate + UDP-glucose (R00289, EC 2.7.7.9). Catalysed by UTP--glucose-1-phosphate uridylyltransferase: Sfla_3703.
- D-Fructose <=> D-Fructose 6-phosphate. ATP + D-Fructose <=> ADP + D-Fructose 6-phosphate (R00760, EC 2.7.1.4). Catalysed by fructokinase: Sfla_5879, Sfla_5924.
- Sucrose <=> D-Fructose. Sucrose + H2O <=> D-Fructose + D-Glucose (R00801, EC 3.2.1.20). Catalysed by alpha-glucosidase: Sfla_4601, Sfla_5474, Sfla_5918.
- UDP-glucose <=> alpha,alpha'-Trehalose 6-phosphate. UDP-glucose + alpha-D-Glucose 6-phosphate <=> UDP + alpha,alpha'-Trehalose 6-phosphate (R02737, EC 2.4.1.15). Catalysed by trehalose 6-phosphate synthase: Sfla_2796.
- alpha,alpha'-Trehalose 6-phosphate <=> alpha,alpha-Trehalose. alpha,alpha'-Trehalose 6-phosphate + H2O <=> alpha,alpha-Trehalose + Orthophosphate (R02778, EC 3.1.3.12). Catalysed by trehalose 6-phosphate phosphatase: Sfla_2797.
- (S)-3-Methyl-2-oxopentanoic acid + Enzyme N6-(lipoyl)lysine <=> [Dihydrolipoyllysine-residue (2-methylpropanoyl)transferase] S-(2-methylbutanoyl)dihydrolipoyllysine + CO2 (R04225, EC 1.2.4.4). Catalysed by 2-oxoisovalerate dehydrogenase E1 component subunit alpha: Sfla_3225, Sfla_3239; 2-oxoisovalerate dehydrogenase E1 component subunit beta: Sfla_3226, Sfla_3240.
- Prephytoene diphosphate <=> all-trans-Phytoene + Diphosphate (R07270, EC 2.5.1.32). Catalysed by 15-cis-phytoene synthase: Sfla_0354, Sfla_0647.
- Enzyme N6-(dihydrolipoyl)lysine + NAD+ <=> Enzyme N6-(lipoyl)lysine + NADH + H+ (R07618, EC 1.8.1.4). Catalysed by dihydrolipoyl dehydrogenase: Sfla_4646.
- Long-chain acyl-[acyl-carrier protein] + NAD+ <=> Long-chain trans-2-enoyl-[acyl-carrier protein] + NADH + H+ (R13261, EC 1.3.1.118). Catalysed by meromycolic acid enoyl-[acyl-carrier protein] reductase: Sfla_5004.

[Other genes on the map]
- Sfla_4363: pyruvate, phosphate dikinase [K01006; EC 2.7.9.1]
- Sfla_0119: acetylglutamate kinase [K05828; EC 2.7.2.17, 2.7.2.19]
- Sfla_0120: N-acetyl-gamma-glutamyl-phosphate reductase [K05829; EC 1.2.1.103, 1.2.1.106]
- Sfla_0314: L-lysine 6-monooxygenase (NADPH) [K10531; EC 1.14.13.195, 1.14.13.196]
- Sfla_6314: putative oxidoreductase [K10531; EC 1.14.13.195, 1.14.13.196]

This pathway is Biosynthesis of secondary metabolites - Streptomyces pratensis.
KEGG pathway sfa01110

[Modules complete in this genome]
- Valine/isoleucine biosynthesis, pyruvate => valine / 2-oxobutanoate => isoleucine (M00019)
- Cysteine biosynthesis, serine => cysteine (M00021)
- Riboflavin biosynthesis, plants and bacteria, GTP => riboflavin/FMN/FAD (M00125)
- C10-C20 isoprenoid biosynthesis, bacteria (M00364)
- C10-C20 isoprenoid biosynthesis, archaea (M00365)
- Histidine biosynthesis, PRPP => histidine (M00026)
- Pantothenate biosynthesis, valine/L-aspartate => pantothenate (M00119)
- Threonine biosynthesis, aspartate => homoserine => threonine (M00018)
- Heme biosynthesis, plants and bacteria, glutamate => heme (M00121)
- Clavaminate biosynthesis, arginine + glyceraldehyde-3P => clavaminate (M00674)
- C5 isoprenoid biosynthesis, non-mevalonate pathway (M00096)
- Lycopene biosynthesis, geranylgeranyl-PP => lycopene (M00097)
- Type II polyketide backbone biosynthesis, acyl-CoA + malonyl-CoA => polyketide (M00778)
- Leucine biosynthesis, 2-oxoisovalerate => 2-oxoisocaproate (M00432)
- Siroheme biosynthesis, glutamyl-tRNA => siroheme (M00846)
- Ornithine-ammonia cycle (M00978)
